Path2Models BMID000000140461: Thiamine metabolism
Organism: Kangiella koreensis (strain DSM 16069 / KCTC 12182 / SW-125)
11 reactions and 9 genes.
The model assigns no subsystems; reactions are grouped by the KEGG pathway of their KEGG reaction, so a group may be only a fragment of its pathway. Arrows are two-way because the pipeline did not curate directions.

1. glycine oxidase, EC 1.4.3.19
   2-iminoacetate ⇌ glycine  (intracellular)
   Genes: Kkor_0127
   KEGG R07463

2. L-cysteine:[ThiI] sulfurtransferase, EC 2.8.1.7
   L-cysteine zwitterion + [Enzyme]-cysteine ⇌ L-alanine zwitterion + [Enzyme]-S-sulfanylcysteine  (intracellular)
   Genes: Kkor_1506
   KEGG R07460

3. ATP:4-amino-2-methyl-5-phosphomethylpyrimidine phosphotransferase, EC 2.7.4.7
   2-Methyl-4-amino-5-hydroxymethylpyrimidine diphosphate + ADP ⇌ ATP + 4-amino-2-methyl-5-phosphonatomethylpyrimidine(2-)  (intracellular)
   Genes: Kkor_0130
   KEGG R04509

4. ATP:4-amino-5-hydroxymethyl-2-methylpyrimidine 5-phosphotransferase, EC 2.7.1.49
   H(+) + ADP + 4-amino-2-methyl-5-phosphonatomethylpyrimidine(2-) ⇌ ATP + 4-amino-5-hydroxymethyl-2-methylpyrimidine  (intracellular)
   Genes: Kkor_0130
   KEGG R03471

5. R03472
   4-amino-5-hydroxymethyl-2-methylpyrimidine ⇌ 5-amino-1-(5-phosphonato-D-ribosyl)imidazol-3-ium  (intracellular)
   Genes: Kkor_0126
   KEGG R03472

6. 2-methyl-4-amino-5-hydroxymethylpyrimidine-diphosphate:4-methyl-5-(2-phosphoethyl)-thiazole 2-methyl-4-aminopyridine-5-methenyltransferase, EC 2.5.1.3
   H(+) + 2-Methyl-4-amino-5-hydroxymethylpyrimidine diphosphate + 4-methyl-5-(2-phosphonatooxyethyl)thiazole(2-) ⇌ diphosphate(3-) + thiamine(1+) monophosphate(2-)  (intracellular)
   Genes: Kkor_0130 or MetaCyc_GHCO_130_MONOMER
   KEGG R03223

7. ATP:thiamin-phosphate phosphotransferase, EC 2.7.4.16
   ATP + thiamine(1+) monophosphate(2-) ⇌ ADP + Thiamine diphosphate  (intracellular)
   Genes: Kkor_0476 or MetaCyc_GHCO_488_MONOMER
   KEGG R00617

8. Thiamin diphosphate phosphohydrolase, EC 3.6.1.15
   H2O + Thiamine diphosphate ⇌ H(+) + thiamine(1+) monophosphate(2-) + phosphate  (intracellular)
   Genes: Kkor_0476
   KEGG R00615

9. 1-Deoxy-D-xylulose-5-phosphate pyruvate-lyase (carboxylating), EC 2.2.1.7
   H(+) + pyruvate + D-glyceraldehyde 3-phosphate ⇌ CO(2) + 1-deoxy-D-xylulose 5-phosphate(2-)  (intracellular)
   Genes: Kkor_0483 or MetaCyc_GHCO_495_MONOMER
   KEGG R05636

10. 2-(2-carboxy-4-methylthiazol-5-yl)ethyl phosphate isomerase, EC 5.3.99.10
   2-(2-carboxy-4-methylthiazol-5-yl)ethyl phosphate ⇌ (R,Z)- 2-(2-carboxy-4-methylthiazol-5(2H)-ylidene)ethyl phosphate  (intracellular)
   KEGG R09977

11. ATP:4-methyl-5-(2-hydroxyethyl)-thiazole 2-phosphotransferase, EC 2.7.1.50
   H(+) + ADP + 4-methyl-5-(2-phosphonatooxyethyl)thiazole(2-) ⇌ ATP + 5-(2-hydroxyethyl)-4-methylthiazole  (intracellular)
   KEGG R04448